The Consensus Genome-Scale Metabolic Model of Yeast (hongzhonglu/digital_cell_course): Transport [c, p]
Organism: Saccharomyces cerevisiae S288C
27 reactions and 2 genes.

1. octadecanoate (n-C18:0) transport (r_1236)
   stearate [cytoplasm] ⇌ stearate [peroxisome]
   Genes: PXA2 [YKL188C] and PXA1 [YPL147W]
   Evidence: PMID 8993619
   MetaNetX MNXR99109

2. 4-hydroxy-2-oxoglutarate transport (r_1610)
   4-hydroxy-2-oxoglutarate [cytoplasm] ⇌ 4-hydroxy-2-oxoglutarate [peroxisome]
   MetaNetX MNXR95001

3. acetylcarnitine transport (r_1638)
   O-acetylcarnitine [peroxisome] → O-acetylcarnitine [cytoplasm]
   MetaNetX MNXR95412

4. AKG transporter, peroxisome (r_1647)
   2-oxoglutarate [cytoplasm] ⇌ 2-oxoglutarate [peroxisome]
   MetaNetX MNXR95663

5. aspartate-glutamate transporter (r_1659)
   L-aspartate [cytoplasm] + L-glutamate [peroxisome] ⇌ L-aspartate [peroxisome] + L-glutamate [cytoplasm]
   MetaNetX MNXR96083

6. carnitine transport (r_1673)
   (R)-carnitine [cytoplasm] → (R)-carnitine [peroxisome]
   MetaNetX MNXR96906

7. carnitine-acetylcarnitine carrier (r_1674)
   (R)-carnitine [cytoplasm] + O-acetylcarnitine [peroxisome] → (R)-carnitine [peroxisome] + O-acetylcarnitine [cytoplasm]
   MetaNetX MNXR96898

8. CO2 transport (r_1695)
   CO2 [cytoplasm] ⇌ CO2 [peroxisome]
   MetaNetX MNXR96810

9. coenzyme A transport (r_1700)
   CoA [peroxisome] ⇌ CoA [cytoplasm]
   MetaNetX MNXR96815

10. diphosphate transport (r_1747)
   diphosphate [cytoplasm] ⇌ diphosphate [peroxisome]
   MetaNetX MNXR103112

11. fatty acid transport (r_1776)
   octanoate [cytoplasm] ⇌ octanoate [peroxisome]
   MetaNetX MNXR99126

12. glyoxylate transport (r_1817)
   glyoxylate [cytoplasm] ⇌ glyoxylate [peroxisome]
   MetaNetX MNXR100306

13. H+ diffusion (r_1830)
   H+ [cytoplasm] ⇌ H+ [peroxisome]
   MetaNetX MNXR100765

14. L-erythro-4-hydroxyglutamate transport (r_1885)
   erythro-4-hydroxy-L-glutamic acid [cytoplasm] ⇌ erythro-4-hydroxy-L-glutamic acid [peroxisome]
   MetaNetX MNXR97841

15. NMN transport (r_1971)
   NMN [cytoplasm] ⇌ NMN [peroxisome]
   MetaNetX MNXR101972

16. O2 transport (r_1980)
   oxygen [cytoplasm] ⇌ oxygen [peroxisome]
   MetaNetX MNXR102090

17. oxidized thioredoxin transport (r_1991)
   TRX1 disulphide [cytoplasm] ⇌ TRX1 disulphide [peroxisome]
   MetaNetX MNXR104921

18. reduced thioredoxin transport (r_2037)
   TRX1 [cytoplasm] ⇌ TRX1 [peroxisome]

19. tyrosine transport (r_2087)
   L-tyrosine [cytoplasm] ⇌ L-tyrosine [peroxisome]
   MetaNetX MNXR105002

20. water diffusion (r_2098)
   H2O [cytoplasm] ⇌ H2O [peroxisome]
   MetaNetX MNXR98641

21. butyrate (n-C4:0) transport, cytoplasm-peroxisome (r_2229)
   butyrate [cytoplasm] ⇌ butyrate [peroxisome]

22. hexanoate (n-C6:0) transport, cytoplasm-peroxisome (r_2230)
   hexanoate [cytoplasm] ⇌ hexanoate [peroxisome]
   MetaNetX MNXR100750

23. 3-(4-hydroxyphenyl)pyruvate transport (r_4601)
   3-(4-hydroxyphenyl)pyruvate [cytoplasm] + H+ [cytoplasm] ⇌ 3-(4-hydroxyphenyl)pyruvate [peroxisome] + H+ [peroxisome]
   MetaNetX MNXR94845
   Note: added after Gapfilling (PR #185); seed:rxn09802; unknown transporter

24. propionate transport, cytosol (r_4686)
   propionate [peroxisome] ⇌ propionate [cytoplasm]
   Note: added for FA ester pathways (PR #190)

25. citrate/isocitrate antiport (r_1688)
   citrate [cytoplasm] + isocitrate [peroxisome] ⇌ citrate [peroxisome] + isocitrate [cytoplasm]
   MetaNetX MNXR96755

26. citrate/malate antiport (r_1689)
   (S)-malate [cytoplasm] + citrate [peroxisome] ⇌ (S)-malate [peroxisome] + citrate [cytoplasm]
   MetaNetX MNXR96753

27. malate/oxaloacetate shuttle (r_1930)
   (S)-malate [peroxisome] + oxaloacetate [cytoplasm] ⇌ (S)-malate [cytoplasm] + oxaloacetate [peroxisome]
   MetaNetX MNXR101346